E3R18 (sirno/niche_expansion_data): Citric Acid Cycle
Organism: an organism or community that the file does not name
11 reactions and 14 genes.
The model file names no subsystems; reactions are grouped by the subsystem or pathway that their identifiers have in BiGG, VMH, KEGG or MetaCyc, so a group may be only a fragment of its pathway.

1. Oxoglutarate dehydrogenase (dihydrolipoamide S-succinyltransferase), EC 2.3.1.61
   Coenzyme A + S Succinyldihydrolipoamide => Succinyl-CoA + Dihydrolipoamide  (cytosol)

2. Succinyl-CoA synthetase (ADP-forming), EC 6.2.1.5
   ATP + Coenzyme A + Succinate <=> ADP + Phosphate + Succinyl-CoA  (cytosol)
   Genes: SEED_fig_6666666_289138_peg_2068 or SEED_fig_6666666_289138_peg_3701 or (SEED_fig_6666666_289138_peg_2068 and SEED_fig_6666666_289138_peg_3701)

3. Fumarase, EC 4.2.1.2
   Fumarate + H2O <=> L-Malate  (cytosol)
   Genes: SEED_fig_6666666_289138_peg_1552

4. Malate dehydrogenase, EC 1.1.1.37
   L-Malate + Nicotinamide adenine dinucleotide <=> H+ + Nicotinamide adenine dinucleotide - reduced + Oxaloacetate  (cytosol)
   Genes: SEED_fig_6666666_289138_peg_3512 or SEED_fig_6666666_289138_peg_4014

5. Citrate synthase, EC 2.3.3.3
   Acetyl-CoA + H2O + Oxaloacetate => Citrate + Coenzyme A + H+  (cytosol)
   Genes: SEED_fig_6666666_289138_peg_3226

6. Aconitase, EC 4.2.1.3
   Citrate <=> Isocitrate  (cytosol)
   Genes: SEED_fig_6666666_289138_peg_4029 or SEED_fig_6666666_289138_peg_4031

7. Aconitase (half-reaction B, Isocitrate hydro-lyase), EC 4.2.1.3
   Cis-Aconitate + H2O <=> Isocitrate  (cytosol)
   Genes: SEED_fig_6666666_289138_peg_4029

8. Isocitrate dehydrogenase (NADP), EC 1.1.1.42
   Isocitrate + Nicotinamide adenine dinucleotide phosphate <=> 2-Oxoglutarate + CO2 + Nicotinamide adenine dinucleotide phosphate - reduced  (cytosol)
   Genes: SEED_fig_6666666_289138_peg_3730

9. 2-Oxogluterate dehydrogenase, EC 2.3.1.61
   2-Oxoglutarate + Coenzyme A + Nicotinamide adenine dinucleotide => CO2 + Nicotinamide adenine dinucleotide - reduced + Succinyl-CoA  (cytosol)
   Genes: SEED_fig_6666666_289138_peg_68 or (SEED_fig_6666666_289138_peg_68 and SEED_fig_6666666_289138_peg_71) or (SEED_fig_6666666_289138_peg_1192 and SEED_fig_6666666_289138_peg_68 and SEED_fig_6666666_289138_peg_69)

10. 2 oxoglutarate decarboxylase, EC 4.1.1.71
   2-Oxoglutarate + H+ => CO2 + Succinic semialdehyde  (cytosol)
   Genes: SEED_fig_6666666_289138_peg_68 or SEED_fig_6666666_289138_peg_741

11. Aconitase (half-reaction A, Citrate hydro-lyase), EC 4.2.1.3
   Citrate <=> Cis-Aconitate + H2O  (cytosol)
   Genes: SEED_fig_6666666_289138_peg_4029